One subsystem of AGORA2 Escherichia coli P0305260 3, a genome-scale metabolic model of Escherichia coli P0305260 3, version 2.01: 18 reactions and 16 genes.

1. L-aspartate oxidase, EC 1.4.3.16
   L-aspartate + Water + O2 -> Hydrogen peroxide + Ammonium + Oxaloacetate  (cytosol)
   Genes: ECP03052603_RS14160

2. L-aspartate oxidase, EC 1.4.3.16
   L-aspartate + Fumarate -> proton + Iminoaspartate + Succinate  (cytosol)

3. quinolinate synthase, EC 4.1.99.-
   Dihydroxyacetone phosphate + Iminoaspartate -> 2 Water + hydrogenphosphate + quinolinate(2-)  (cytosol)
   Genes: 1116192.3.811.peg

4. Nicotinate-Nucleotide Diphosphorylase (Carboxylating), EC 2.4.2.19
   2 proton + 5-Phospho-alpha-D-ribose 1-diphosphate + quinolinate(2-) -> Carbon dioxide + Nicotinate D-ribonucleotide + Diphosphate  (cytosol)
   Genes: 1116192.3.96.peg

5. Nicotinate-Nucleotide Adenylyltransferase, EC 2.7.7.1, 2.7.7.18
   ATP + proton + Nicotinate D-ribonucleotide -> Deamino-NAD+ + Diphosphate  (cytosol)
   Genes: 1116192.3.719_4.peg

6. NAD synthase (nh3), EC 6.3.1.5, 6.3.5.1
   ATP + Deamino-NAD+ + Ammonium -> AMP + proton + Nicotinamide adenine dinucleotide + Diphosphate  (cytosol)
   Genes: 1116192.3.1860.peg

7. Nicotinate-nucleotide dimethylbenzimidazole phosphoribosyltransferase, EC 2.4.2.21
   5,6-Dimethylbenzimidazole + Nicotinate D-ribonucleotide -> N1-(5-Phospho-alpha-D-ribosyl)-5,6-dimethylbenzimidazole + proton + Nicotinate  (cytosol)
   Genes: ECP03052603_RS11125

8. NAPRTase, EC 2.4.2.11
   proton + Nicotinate + 5-Phospho-alpha-D-ribose 1-diphosphate -> Nicotinate D-ribonucleotide + Diphosphate  (cytosol)
   Genes: ECP03052603_RS05250

9. Nicotinate D-Ribonucleotide Phosphohydrolase, EC 3.1.3.-, 3.1.3.5
   Water + Nicotinate D-ribonucleotide -> Nicotinate D-ribonucleoside + hydrogenphosphate  (cytosol)
   Genes: ECP03052603_RS02830

10. nucleotide phosphatase, EC 2.4.2.1
   proton + Nicotinate + alpha-D-Ribose 1-phosphate <-> Nicotinate D-ribonucleoside + hydrogenphosphate  (cytosol)
   Genes: ECP03052603_RS23675

11. L-aspartate oxidase, EC 1.4.3.16
   L-aspartate + O2 -> Hydrogen peroxide + proton + Iminoaspartate  (cytosol)
   Genes: 1116192.3.2774.peg

12. NAD Kinase, EC 2.7.1.23
   ATP + Nicotinamide adenine dinucleotide -> ADP + proton + Nicotinamide adenine dinucleotide phosphate  (cytosol)
   Genes: ECP03052603_RS14480

13. NAD kinase (dTTP), EC 2.7.1.23
   dTTP + Nicotinamide adenine dinucleotide -> dTDP + proton + Nicotinamide adenine dinucleotide phosphate  (cytosol)
   Genes: ECP03052603_RS14480

14. nicotinamide-nucleotide adenylyltransferase, EC 2.7.7.1, 2.7.7.18
   ATP + proton + NMN -> Nicotinamide adenine dinucleotide + Diphosphate  (cytosol)
   Genes: ECP03052603_RS23705

15. NMN phosphatase, EC 3.1.3.2
   ADP + proton + NMN -> ATP + N-Ribosylnicotinamide  (cytosol)
   Genes: ECP03052603_RS23705

16. Purine-Nucleoside Phosphorylase, EC 2.4.2.-, 2.4.2.1
   hydrogenphosphate + N-Ribosylnicotinamide <-> proton + Nicotinamide + alpha-D-Ribose 1-phosphate  (cytosol)
   Genes: ECP03052603_RS23675

17. nicotinamidase, EC 3.5.1.19
   Water + Nicotinamide -> Nicotinate + Ammonium  (cytosol)
   Genes: ECP03052603_RS09705

18. NAD(P) transhydrogenase (B-specific), EC 1.6.1.1
   Nicotinamide adenine dinucleotide + Nicotinamide adenine dinucleotide phosphate - reduced <-> Nicotinamide adenine dinucleotide - reduced + Nicotinamide adenine dinucleotide phosphate  (cytosol)
   Genes: ECP03052603_RS21450 or ECP03052603_RS08840 or ECP03052603_RS08835

Subsystem: NAD metabolism